Ubiquinone and other terpenoid-quinone biosynthesis in Escherichia coli P0304777 3
Subsystem of AGORA2 Escherichia coli P0304777 3, a genome-scale metabolic model of Escherichia coli P0304777 3, version 2.01. It holds 28 reactions and 18 genes.

reaction | equation | compartment | EC | gene rule | PMID
2OMMBOX: oxidoreductase | 2-Octaprenyl-3-methyl-6-methoxy-1,4-benzoquinone + NADPH + O2 -> H2O + NADP+ + 2-Octaprenyl-3-methyl-5-hydroxy-6-methoxy-1,4-benzoquinone | cytosol | 1.14.13.- | 1116165.3.36_16.peg or 1116165.3.975_16.peg | -
DMQMT2: 3-demethylubiquinone-9 3-o-methyltransferase | S-Adenosyl-L-methionine + 2-Octaprenyl-3-methyl-5-hydroxy-6-methoxy-1,4-benzoquinone <-> S-Adenosyl-L-homocysteine + Ubiquinone-8 | cytosol | 2.1.1.64 | 1116165.3.2684_11.peg or 1116165.3.2684_11.peg | -
AMMQT72: S-adenosylmethione,2-demthylmenaquinone methyltransferase (menaquinone 7) | S-Adenosyl-L-homocysteine + Menaquinol 7 + NADP+ -> 2-Demethylmenaquinone 7 + S-Adenosyl-L-methionine + NADPH | cytosol | - | - | -
DHNAOT7: 1,4-dihydroxy-2-naphthoate polyprenyltransferase | 2-Demethylmenaquinone 7 + CO2 + NADH + Diphosphate -> 1,4-Dihydroxy-2-naphthoate + all-trans-Heptaprenyl diphosphate + NAD+ | cytosol | 2.5.1.74 | - | -
DHNAOT: 1,4-dihydroxy-2-naphthoate octaprenyltransferase | 1,4-Dihydroxy-2-naphthoate + all-trans-Octaprenyl diphosphate -> 2-Demethylmenaquinone 8 + CO2 + H+ + Diphosphate | cytosol | - | 1116165.3.4563.peg | -
AMMQT8r: S-adenosylmethione:2-demthylmenaquinone methyltransferase (menaquinone 8) | 2-Demethylmenaquinone 8 + S-Adenosyl-L-methionine <-> S-Adenosyl-L-homocysteine + H+ + Menaquinone 8 | cytosol | - | 1116165.3.4464.peg | -
DHNAOT4: 1,4-dihydroxy-2-naphthoate octaprenyltransferase | 1,4-Dihydroxy-2-naphthoate + H+ + all-trans-Octaprenyl diphosphate -> 2-Demethylmenaquinol 8 + CO2 + Diphosphate | cytosol | 2.5.1.74 | - | -
AMMQLT8: S-adenosylmethione:2-demthylmenaquinole methyltransferase (menaquinone 8) | 2-Demethylmenaquinol 8 + S-Adenosyl-L-methionine -> S-Adenosyl-L-homocysteine + H+ + Menaquinol 8 | cytosol | 2.1.1.163 | - | -
DMQMT: 3-Dimethylubiquinonol 3-methyltransferase | 2-Octaprenyl-3-methyl-5-hydroxy-6-methoxy-1,4-benzoquinol + S-Adenosyl-L-methionine -> S-Adenosyl-L-homocysteine + H+ + Ubiquinol-8 | cytosol | 2.1.1.64 | - | -
OHPHM: 2-octaprenyl-6-hydroxyphenol methylase | 2-Octaprenyl-6-hydroxyphenol + S-Adenosyl-L-methionine -> 2-Octaprenyl-6-methoxyphenol + S-Adenosyl-L-homocysteine + H+ | cytosol | 2.1.1.222, 2.1.1.64 | 1116165.3.2684_11.peg or 1116165.3.2684_11.peg | -
2OMPHH: 2-octaprenyl-6-methoxyphenol hydroxylase | 2-Octaprenyl-6-methoxyphenol + O2 -> 2-Octaprenyl-6-methoxy-1,4-benzoquinone + H2O | cytosol | 1.14.13.- | 1116165.3.3465.peg | -
OMPHHX3: 2-octaprenyl-6-methoxyphenol hydroxylase (anaerobic) | 2-Octaprenyl-6-methoxyphenol + 2 ATP + 3 H2O + NAD+ -> 2-Octaprenyl-6-methoxy-1,4-benzoquinol + 2 ADP + 3 H+ + NADH + 2 phosphate | cytosol | 1.14.13.- | - | -
OMBZLM: 2-Octaprenyl-6-methoxy-benzoquinol methylase | 2-Octaprenyl-6-methoxy-1,4-benzoquinol + S-Adenosyl-L-methionine -> 2-Octaprenyl-3-methyl-6-methoxy- 1,4-benzoquinol + S-Adenosyl-L-homocysteine + H+ | cytosol | 2.1.1.201 | - | -
OMMBLHX3: 2-Octaprenyl-3-methyl-6-methoxy-1,4-benzoquinol hydroxylase (anaerobic) | 2-Octaprenyl-3-methyl-6-methoxy- 1,4-benzoquinol + 2 ATP + 3 H2O + NAD+ -> 2-Octaprenyl-3-methyl-5-hydroxy-6-methoxy-1,4-benzoquinol + 2 ADP + 3 H+ + NADH + 2 phosphate | cytosol | 1.14.13.- | - | -
CHRPL: Chorismate pyruvate lyase | chorismate -> 4-hydroxybenzoate + Pyruvate | cytosol | 4.1.3.40 | 1116165.3.4684_1.peg | -
HBZOPT: Hydroxybenzoate octaprenyltransferase | 4-hydroxybenzoate + all-trans-Octaprenyl diphosphate -> 3-Octaprenyl-4-hydroxybenzoate + Diphosphate | cytosol | 2.5.1.39 | 1116165.3.4685_4.peg | -
OPHBDC: Octaprenyl-hydroxybenzoate decarboxylase | 3-Octaprenyl-4-hydroxybenzoate + H+ -> 2-Octaprenylphenol + CO2 | cytosol | 4.1.1.- | 1116165.3.4472_6.peg | -
NOPHMO: R04987 | 2-Octaprenylphenol + H+ + NADPH + O2 -> 2-Octaprenyl-6-hydroxyphenol + H2O + NADP+ | cytosol | 1.14.13.- | 1116165.3.3464.peg | -
OPHHX3: 2-Octaprenylphenol hydroxylase (anaerobic) | 2-Octaprenylphenol + 2 ATP + 3 H2O + NAD+ -> 2-Octaprenyl-6-hydroxyphenol + 2 ADP + 3 H+ + NADH + 2 phosphate | cytosol | - | - | -
2S6HCC: 2 succinyl 6 hydroxy 2 4 cyclohexadiene 1 carboxylate synthase | 2-Oxoglutarate + H+ + Isochorismate <-> 2-Succinyl-6-hydroxy-2,4-cyclohexadiene-1-carboxylate + CO2 + Pyruvate | cytosol | 4.2.99.20, 2.2.1.9 | - | -
SUCBZS: O-succinylbenzoate-CoA synthase | 2-Succinyl-6-hydroxy-2,4-cyclohexadiene-1-carboxylate -> H2O + o-Succinylbenzoate | cytosol | 4.2.1.- | 1116165.3.2713.peg | -
SUCBZL: o-succinylbenzoate-CoA ligase | ATP + CoA + o-Succinylbenzoate -> AMP + Diphosphate + O-Succinylbenzoyl-CoA | cytosol | 6.2.1.26 | 1116165.3.2712.peg | -
DHNAS: 1,4-dihydroxy-2-naphthoyl-CoA synthase | H+ + O-Succinylbenzoyl-CoA -> 1,4-Dihydroxy-2-naphthoyl-CoA + H2O | cytosol | - | ECP03047773_RS11155 | -
NCOAH: 1,4-dihydroxy-2-naphthoyl-CoA hydrolase | 1,4-Dihydroxy-2-naphthoyl-CoA + H2O -> CoA + 1,4-Dihydroxy-2-naphthoate + H+ | cytosol | - | 1116165.3.2095.peg | -
NPHS: naphthoate synthase | O-Succinylbenzoyl-CoA -> CoA + 1,4-Dihydroxy-2-naphthoate | cytosol | 4.1.3.36 | 1116165.3.2714.peg | -
ICHORS: isochorismate synthase | chorismate <-> Isochorismate | cytosol | 5.4.99.6 | 1116165.3.2717.peg | -
SEPHCHS: 2-succinyl-5-enolpyruvyl-6-hydroxy-3-cyclohexene-1-carboxylic-acid synthase | 2-Oxoglutarate + H+ + Isochorismate -> 2-Succinyl-5-enolpyruvyl-6-hydroxy-3-cyclohexene-1-carboxylate + CO2 | cytosol | 2.2.1.9 | 1116165.3.2716.peg | -
SHCHCS3: 2-succinyl-6-hydroxy-2,4-cyclohexadiene-1-carboxylate synthase | 2-Succinyl-5-enolpyruvyl-6-hydroxy-3-cyclohexene-1-carboxylate -> 2-Succinyl-6-hydroxy-2,4-cyclohexadiene-1-carboxylate + Pyruvate | cytosol | 4.2.99.20 | 1116165.3.2715.peg | -

Genes: 1116165.3.36_16.peg, 1116165.3.975_16.peg, 1116165.3.3465.peg, 1116165.3.4464.peg, 1116165.3.4684_1.peg, 1116165.3.4563.peg, ECP03047773_RS11155, 1116165.3.2684_11.peg, 1116165.3.4685_4.peg, 1116165.3.2717.peg, 1116165.3.2095.peg, 1116165.3.3464.peg, 1116165.3.2714.peg, 1116165.3.4472_6.peg, 1116165.3.2716.peg, 1116165.3.2715.peg, 1116165.3.2712.peg, 1116165.3.2713.peg